ModelinRefCondition_pre6a (SystemsBioinformatics/cbmpy): Terpenoid backbone biosynthesis
Organism: an organism or community that the file does not name
3 reactions.
The model file names no subsystems; reactions are grouped by the subsystem or pathway that their identifiers have in BiGG, VMH, KEGG or MetaCyc, so a group may be only a fragment of its pathway.

1. 2C-methyl-D-erythritol 2,4 cyclodiphosphate dehydratase (MECDPDH_syn)
   NADPH + 2-C-methyl-D-erythritol 2,4-cyclodiphosphate => H2O + NADP+ + 1-hydroxy-2-methyl-2-(E)-butenyl 4-diphosphate  (cytosol)

2. 1-hydroxy-2-methyl-2-(E)-butenyl 4-diphosphate reductase (ipdp) (IPDPS_syn), EC 1.17.1.2
   H+ + NADPH + 1-hydroxy-2-methyl-2-(E)-butenyl 4-diphosphate => H2O + NADP+ + Isopentenyl diphosphate  (cytosol)

3. 1-hydroxy-2-methyl-2-(E)-butenyl 4-diphosphate reductase (dmpp) (DMPPS_syn), EC 1.17.1.2
   H+ + NADPH + 1-hydroxy-2-methyl-2-(E)-butenyl 4-diphosphate => H2O + NADP+ + Dimethylallyl diphosphate  (cytosol)